Cationic antimicrobial peptide (CAMP) resistance - Bibersteinia trehalosi USDA-ARS-USMARC-188
KEGG pathway btre01503
Organism: Bibersteinia trehalosi USDA-ARS-USMARC-188 (Prokaryotes > Bacteria > other Gammaproteobacteria > Bibersteinia)
Genes are placed on KEGG's reference pathway by orthology. The organism may not use every step.
Class: Human Diseases > Drug resistance: antimicrobial

Interactions and regulation (reference wiring, genes placed by orthology)
F542_10220 [sapA] binds F542_10230 [sapB].
F542_9240 [cpxA] activates F542_9250 [cpxR].
F542_9250 [cpxR] induces expression of F542_6020 [amiABC] and F542_19050 [dsbA]/F542_400 [dsbA].
F542_10250 [sapD] binds F542_10230 [sapB].
F542_14400 [sapF] binds F542_10240 [sapC].
F542_10490 [acrA] binds F542_10500 [acrB].
F542_7520 [lpxA] activates KDO2-lipid A.

Genes
F542_10220: Peptide transport periplasmic protein SapA [K19226]
F542_10230: Peptide transport system permease protein SapB [K19227]
F542_10240: Binding-protein-dependent transport system inner membrane component [K19228]
F542_10250: Peptide transport system ATP-binding protein SapD [K19229]
F542_14400: Peptide transport system ATP-binding protein SapF [K19230]
F542_9240: Two-component sensor protein/signal transduction histidine kinase [K07640; EC 2.7.13.3]
F542_9250: Transcriptional regulatory protein CpxR [K07662]
F542_6020: N-acetylmuramoyl-L-alanine amidase [K01448; EC 3.5.1.28]
F542_19050: Thiol:disulfide interchange protein DsbA [K03673; EC 1.8.4.15]
F542_400: Thiol disulfide oxidoreductase [K03673; EC 1.8.4.15]
F542_10490: Membrane-fusion protein [K03585]
F542_10500: Acriflavine resistance protein [K18138]
F542_7520: Acyl-[acyl-carrier-protein]--UDP-N-acetylglucosamine O-acyltransferase [K00677; EC 2.3.1.129]
